Inositol phosphate metabolism in Enterococcus faecium 504
Subsystem of Enterococcus faecium 504 (maitevs/proyecto_redes), a genome-scale metabolic model of Enterococcus faecium 504. It holds 4 reactions and 5 genes.
The model file names no subsystems; reactions are grouped by the subsystem or pathway that their identifiers have in BiGG, VMH, KEGG or MetaCyc, so a group may be only a fragment of its pathway.

1. Myo-Inositol 3-Phosphatase (MI3PP), EC 3.1.3.25
   H2O + 1D-myo-inositol 3-phosphate(2-) => Myo-inositol + phosphate  (cytosol)
   Genes: HMPREF1347_RS03775

2. Myo-Inositol 4-Phosphatase (MI4PP), EC 3.1.3.25
   H2O + 1D-myo-inositol 4-phosphate(2-) => Myo-inositol + phosphate  (cytosol)
   Genes: HMPREF1347_RS03775

3. ATP:1D-Myo-Inositol-1, 3, 4, 6-Tetrakisphosphate 5-Phosphotransferase (HMR_6568)
   ATP-energy + Myo-inositol 1,3,4,6-tetrakisphosphate(8-) => ADP + H+ + Myo-inositol 1,3,4,5,6-pentakisphosphate(10-)  (cytosol)
   Genes: HMPREF1347_RS13720 or HMPREF1347_RS15090 or WP_025478371.1

4. ATP:1-phosphatidyl-1D-myo-inositol-4-phosphate 5-phosphotransferase (PMIPPT)
   ATP-energy + 1-phosphatidyl-1D-myo-inositol 4-phosphate(3-) <=> ADP + H+ + Phosphatidylinositol 4,5-bisphosphate  (cytosol)
   Genes: WP_002329282.1

Genes: HMPREF1347_RS03775, HMPREF1347_RS13720, HMPREF1347_RS15090, WP_025478371.1, WP_002329282.1